One subsystem of UTI89 (AuReMe/MeneVal), a genome-scale metabolic model of an organism or community that the file does not name: 4 reactions and 6 genes.

1. glycerol-3-phosphate dehydrogenase (NAD+)
   glycerone phosphate + NAD(P)H + H+ => sn-glycerol 3-phosphate + NAD(P)+  (cytosol)
   Genes: UTI89_C4149

2. acyl phosphate:glycerol-3-phosphate acyltransferase
   an acyl phosphate + sn-glycerol 3-phosphate => a 1-acyl-sn-glycerol 3-phosphate + phosphate  (cytosol)
   Genes: UTI89_C3495

3. 1-acyl-sn-glycerol-3-phosphate acyltransferase
   an acyl-[acyl-carrier protein] + a 1-acyl-sn-glycerol 3-phosphate => a 1,2-diacyl-sn-glycerol 3-phosphate + a soluble [acyl-carrier protein]  (cytosol)
   Genes: (UTI89_C3444) or (UTI89_C4450)

4. phosphatidate cytidylyltransferase
   H+ + CTP + a 1,2-diacyl-sn-glycerol 3-phosphate => a CDP-diacylglycerol + diphosphate  (cytosol)
   Genes: (UTI89_C0190) or (UTI89_C1631)

Subsystem: CDP-diacylglycerol biosynthesis III